Pantothenate and CoA biosynthesis in Ehrlichia chaffeensis str. Osceola
Subsystem of 1249654.3 (emmamglass/PATHGENN), a genome-scale metabolic model of Ehrlichia chaffeensis str. Osceola. It holds 8 reactions and 7 genes.
The model file names no subsystems; reactions are grouped by the subsystem or pathway that their identifiers have in BiGG, VMH, KEGG or MetaCyc, so a group may be only a fragment of its pathway.
Gene identifiers with a prefix, such as ech:ECH_0941, appear to be sequence matches in KEGG and can belong to other species.

1. ATP:pantothenate 4'-phosphotransferase (rxn02128_c), EC 2.7.1.33, 2.7.1.34
   Pantetheine + ATP <=> Phosphopantetheine + ADP + H+  (cytosol)
   Genes: ech:ECH_0941

2. Pantetheine-Phosphate Adenylyltransferase (rxn32643_c), EC 2.7.7.3
   ATP + Phosphopantetheine => PPi + Dephospho-CoA  (cytosol)
   Genes: ech:ECH_0737

3. Dephospho-Coa Kinase (rxn33067_c), EC 2.7.1.24
   Dephospho-CoA + ATP => CoA + H+ + ADP  (cytosol)
   Genes: ech:ECH_0801

4. ATP:pantothenate 4'-phosphotransferase (rxn12510_c), EC 2.7.1.33
   PAN + ATP <=> 4-phosphopantothenate + ADP + H+  (cytosol)
   Genes: ech:ECH_0941

5. (R)-4'-Phosphopantothenate:L-Cysteine Ligase (rxn09177_c), EC 6.3.2.5
   4-phosphopantothenate + CTP + L-Cysteine => PPi + CMP + 2 H+ + (R)-4'-Phosphopantothenoyl-L-cysteine  (cytosol)
   Genes: ech:ECH_0374

6. ATP:pantothenate 4'-phosphotransferase (rxn03047_c), EC 2.7.1.33
   N-Pantothenoylcysteine + ATP <=> (R)-4'-Phosphopantothenoyl-L-cysteine + ADP + H+  (cytosol)
   Genes: ech:ECH_0941

7. N-[(R)-4'-Phosphopantothenoyl]-L-cysteine carboxy-lyase (rxn02341_c), EC 4.1.1.36
   (R)-4'-Phosphopantothenoyl-L-cysteine + H+ => CO2 + Phosphopantetheine  (cytosol)
   Genes: ech:ECH_0061

8. CoA:apo-[acyl-carrier-protein] pantetheinephosphotransferase (rxn06023_c), EC 2.7.8.-, 2.7.8.7
   apo-ACP + CoA <=> Adenosine 3-5-bisphosphate + ACP  (cytosol)
   Genes: echs:ECHOSC_0556 or ech:ECH_0741